output_orthofinder_from_HS (PaulineGHG/aucomana): UDP-N-acetyl-D-glucosamine biosynthesis I
Organism: an organism or community that the file does not name
5 reactions and 4 genes.

reaction | equation | compartment | EC | gene rule | PMID
PGLUCISOM-RXN: glucose-6-phosphate isomerase | D-glucopyranose 6-phosphate <=> β-D-fructofuranose 6-phosphate | cytosol | - | ECIAI1_4250 | -
L-GLN-FRUCT-6-P-AMINOTRANS-RXN: glutamine-fructose-6-phosphate transaminase (isomerizing) | β-D-fructofuranose 6-phosphate + L-glutamine <=> D-glucosamine 6-phosphate + L-glutamate | cytosol | - | ECIAI1_3913 | -
5.4.2.10-RXN: phosphoglucosamine mutase | D-glucosamine 6-phosphate <=> α-D-glucosamine 1-phosphate | cytosol | - | ECIAI1_3324 | -
2.3.1.157-RXN: UDP-N-acetylglucosamine diphosphorylase/glucosamine-1-phosphate N-acetyltransferase | acetyl-CoA + α-D-glucosamine 1-phosphate => N-acetyl-α-D-glucosamine 1-phosphate + CoA + H+ | cytosol | - | ECIAI1_3914 | -
NAG1P-URIDYLTRANS-RXN: UDP-N-acetylglucosamine diphosphorylase/glucosamine-1-phosphate N-acetyltransferase | UTP + H+ + N-acetyl-α-D-glucosamine 1-phosphate => UDP-N-acetyl-α-D-glucosamine + diphosphate | cytosol | - | ECIAI1_3914 | -